One subsystem of A_putredinis (behzadk/ParaGEM), a genome-scale metabolic model of an organism or community that the file does not name: 9 reactions and 12 genes.
The model file names no subsystems; reactions are grouped by the subsystem or pathway that their identifiers have in BiGG, VMH, KEGG or MetaCyc, so a group may be only a fragment of its pathway.

reaction | equation | compartment | EC | gene rule | PMID
Alanyl aminopeptidase (cys-gly) | Cys-Gly + H2O -> L-Cysteine + Glycine | cytosol | 3.4.13.18 | EDS02152_1 | -
Cysteine Desulfhydrase | L-Cysteine + H2O -> Hydrogen sulfide + Ammonium + Pyruvate | cytosol | 4.4.1.8 | EDS03877_1 or EDS04502_1 | -
Cysteine synthase | O-Acetyl-L-serine + Hydrogen sulfide -> Acetate + L-Cysteine + H+ | cytosol | 2.5.1.65 | EDS03424_1 | -
Cysteine transaminase | 2-Oxoglutarate + L-Cysteine <-> L-Glutamate + Mercaptopyruvate | cytosol | 2.6.1.3 | EDS02226_1 | -
Sulfate adenyltransferase | ATP + GTP + H2O + Sulfate -> Adenosine 5'-phosphosulfate + GDP + Phosphate + Diphosphate | cytosol | 2.7.7.4 | EDS03492_1 | -
Adenylyl-sulfate kinase | Adenosine 5'-phosphosulfate + ATP -> ADP + H+ + 3'-Phosphoadenylyl sulfate | cytosol | 2.7.1.25 | EDS04386_1 | -
Phosphoadenylyl-sulfate reductase (thioredoxin) | 3'-Phosphoadenylyl sulfate + Reduced thioredoxin -> 2 H+ + Adenosine 3',5'-bisphosphate + Sulfite + Oxidized thioredoxin | cytosol | 1.8.4.8 | EDS02446_1 | -
3',5'-bisphosphate nucleotidase | H2O + Adenosine 3',5'-bisphosphate -> AMP + Phosphate | cytosol | 3.1.3.7 | EDS03479_1 or EDS04215_1 | -
Serine O-acetyltransferase | Acetyl-CoA + L-Serine <-> O-Acetyl-L-serine + CoA | cytosol | 2.3.1.30 | EDS03280_1 or EDS04233_1 | -

Subsystem: Cysteine Metabolism